Model Exported from COBRA Toolbox (emilpaulitz/PCM): MetaCyc:uracil degradation I (reductive)
Organism: an organism or community that the file does not name
5 reactions and 1 gene.

- H2O, water + H+, proton + 3-Ureidopropionate + 0.446751 prot_standard -> beta-Alanine + CO2, carbon dioxide + Ammonia in the chloroplast. 3-ureidopropanoate amidohydrolase (EC 3.5.1.6), no gene assigned. Evidence and GPR from Uniprot or BRENDA
- Nicotinamide adenine dinucleotide phosphate + 5,6-Dihydrouracil + 32.5326 prot_Q9LVI9 -> Nicotinamide adenine dinucleotide phosphate - reduced + H+, proton + Uracil in the chloroplast. 5,6-Dihydrouracil:NADP+ oxidoreductase (EC 1.3.1.2), encoded by At3g17810.
- Nicotinamide adenine dinucleotide phosphate - reduced + H+, proton + Uracil + 8.13316 prot_Q9LVI9 -> Nicotinamide adenine dinucleotide phosphate + 5,6-Dihydrouracil in the chloroplast. 5,6-Dihydrouracil:NADP+ oxidoreductase (reversible) (EC 1.3.1.2), encoded by At3g17810.
- H2O, water + 5,6-Dihydrouracil + 0.446751 prot_standard -> 3-Ureidopropionate in the chloroplast. 5,6-dihydrouracil amidohydrolase (EC 3.5.2.2), no gene assigned. Evidence and GPR from Uniprot or BRENDA
- 3-Ureidopropionate + 0.446751 prot_standard -> H2O, water + 5,6-Dihydrouracil in the chloroplast. 5,6-dihydrouracil amidohydrolase (reversible) (EC 3.5.2.2), no gene assigned. Evidence and GPR from Uniprot or BRENDA